Mtu_iNJ661 (opencobra/cobratoolbox): Alanine and Aspartate Metabolism
Organism: Mycobacterium tuberculosis H37Rv
11 reactions and 8 genes.

- 2 D_Alanine + ATP <-> ADP + D Alanyl D alanine + H + Phosphate in the cytosol. D alanine D alanine ligase reversible (EC 6.3.2.4), encoded by ddlA [Rv2981c].
- L_Alanine <-> D_Alanine in the cytosol. alanine racemase (EC 5.1.1.1), encoded by alr [Rv3423c].
- 2_Oxoglutarate + L_Alanine <-> L_Glutamate + Pyruvate in the cytosol. L alanine transaminase (EC 2.6.1.2), no gene assigned.
- beta_Alanine + Pyruvate <-> L_Alanine + Malonate_semialdehyde in the cytosol. B alanine pyruvate aminotransferase (EC 2.6.1.18), no gene assigned.
- N omega L Arginino succinate <-> L_Arginine + Fumarate in the cytosol. argininosuccinate lyase (EC 4.3.2.1), encoded by argH [Rv1659].
- L_Aspartate + Fumarate -> H + Iminoaspartate + Succinate in the cytosol. L aspartate oxidase (EC 1.5.99), encoded by nadB [Rv1595].
- L_Aspartate + ATP + L_Citrulline -> AMP + N omega L Arginino succinate + H + Diphosphate in the cytosol. argininosuccinate synthase (EC 6.3.4.5), encoded by argG [Rv1658].
- L_Asparagine + H2O -> L_Aspartate + Ammonium in the cytosol. L asparaginase (EC 3.5.1.1, 3.5.1.38, 3.5.5.4), encoded by ansA [Rv1538c].
- L_Aspartate + ATP + L_Glutamine + H2O -> AMP + L_Asparagine + L_Glutamate + H + Diphosphate in the cytosol. asparagine synthase glutamine hydrolysing (EC 6.3.5.4), encoded by asnB [Rv2201].
- L_Aspartate + H -> beta_Alanine + CO2 in the cytosol. aspartate 1 decarboxylase (EC 4.1.1.11, 4.1.1.15), encoded by panD [Rv3601c].
- L_Aspartate + H2O + O2 -> Hydrogen_peroxide + Ammonium + Oxaloacetate in the cytosol. L aspartate oxidase (EC 1.4.3.16, 1.4.3.2), encoded by nadB [Rv1595].